# Riboflavin metabolism - Chlamydia trachomatis G/9768
KEGG pathway ctw00740
Organism: Chlamydia trachomatis G/9768 (Prokaryotes > Bacteria > Chlamydiota > Chlamydia)
Derived from the reference map by orthology, which does not show that the pathway is active here.
Class: Metabolism > Metabolism of cofactors and vitamins

## Riboflavin biosynthesis, plants and bacteria, GTP => riboflavin/FMN/FAD (module M00125, partly present)
(1) GTP => 2,5-Diamino-6-(5-phospho-D-ribosylamino)pyrimidin-4(3H)-one. GTP + 4 H2O <=> Formate + 2,5-Diamino-6-(5-phospho-D-ribosylamino)pyrimidin-4(3H)-one + 2 Orthophosphate (R00425, EC 3.5.4.25). Catalysed by 3,4-dihydroxy 2-butanone 4-phosphate synthase / GTP cyclohydrolase II: G9768_03870.
(2) 2,5-Diamino-6-(5-phospho-D-ribosylamino)pyrimidin-4(3H)-one => 5-Amino-6-(5'-phosphoribosylamino)uracil. 2,5-Diamino-6-(5-phospho-D-ribosylamino)pyrimidin-4(3H)-one + H2O <=> 5-Amino-6-(5'-phosphoribosylamino)uracil + Ammonia (R03459, EC 3.5.4.26). Catalysed by diaminohydroxyphosphoribosylaminopyrimidine deaminase / 5-amino-6-(5-phosphoribosylamino)uracil reductase: G9768_03865.
(3) 5-Amino-6-(5'-phosphoribosylamino)uracil => 5-Amino-6-(5'-phospho-D-ribitylamino)uracil. 5-Amino-6-(5'-phospho-D-ribitylamino)uracil + NADP+ <=> 5-Amino-6-(5'-phosphoribosylamino)uracil + NADPH + H+ (R03458, EC 1.1.1.193). Catalysed by diaminohydroxyphosphoribosylaminopyrimidine deaminase / 5-amino-6-(5-phosphoribosylamino)uracil reductase: G9768_03865.
(4) 5-Amino-6-(5'-phospho-D-ribitylamino)uracil => 5-Amino-6-(1-D-ribitylamino)uracil. Reaction R07280. No gene is listed for this step.
(5) New starting compound: D-Ribulose 5-phosphate => L-3,4-Dihydroxybutan-2-one 4-phosphate. D-Ribulose 5-phosphate <=> L-3,4-Dihydroxybutan-2-one 4-phosphate + Formate (R07281, EC 4.1.99.12). Catalysed by 3,4-dihydroxy 2-butanone 4-phosphate synthase / GTP cyclohydrolase II: G9768_03870.
(6) 5-Amino-6-(1-D-ribitylamino)uracil + L-3,4-Dihydroxybutan-2-one 4-phosphate => 6,7-Dimethyl-8-(D-ribityl)lumazine. 5-Amino-6-(1-D-ribitylamino)uracil + L-3,4-Dihydroxybutan-2-one 4-phosphate <=> 6,7-Dimethyl-8-(D-ribityl)lumazine + 2 H2O + Orthophosphate (R04457, EC 2.5.1.78). Catalysed by 6,7-dimethyl-8-ribityllumazine synthase: ribH (G9768_03875).
(7) 6,7-Dimethyl-8-(D-ribityl)lumazine => Riboflavin. 2 6,7-Dimethyl-8-(D-ribityl)lumazine <=> Riboflavin + 5-Amino-6-(1-D-ribitylamino)uracil (R00066, EC 2.5.1.9). Catalysed by riboflavin synthase: G9768_02090.
(8) Riboflavin => FMN. ATP + Riboflavin <=> ADP + FMN (R00549, EC 2.7.1.26). Catalysed by riboflavin kinase / FMN adenylyltransferase: G9768_00480.
(9) FMN => FAD. ATP + FMN <=> Diphosphate + FAD (R00161, EC 2.7.7.2). Catalysed by riboflavin kinase / FMN adenylyltransferase: G9768_00480.

## Further reactions
Dimethylallyl phosphate + Reduced FMN => Prenylated FMNH2. Dimethylallyl phosphate + Reduced FMN <=> Prenylated FMNH2 + Orthophosphate (R11225, EC 2.5.1.129). Catalysed by flavin prenyltransferase: G9768_01130.
